One subsystem of Path2Models BMID000000140407, a genome-scale metabolic model of Streptococcus pyogenes serotype M12 (strain MGAS9429): 20 reactions and 18 genes.
The model assigns no subsystems; reactions are grouped by the KEGG pathway of their KEGG reaction, so a group may be only a fragment of its pathway. Arrows are two-way because the pipeline did not curate directions.

1. L-aspartate:oxygen oxidoreductase, EC 1.4.3.16
   H(+) + hydrogen peroxide + Iminoaspartate ⇌ dioxygen + L-aspartate(1-)  (intracellular)
   KEGG R00481

2. glycerone phosphate:iminosuccinate alkyltransferase (cyclizing), EC 2.5.1.72
   Iminoaspartate + glycerone phosphate ⇌ 2 H2O + quinolinate(2-) + phosphate  (intracellular)
   KEGG R04292

3. Nicotinate-nucleotide:pyrophosphate phosphoribosyltransferase (carboxylating), EC 2.4.2.19
   2 H(+) + 5-phosphoribosyl diphosphate + quinolinate(2-) ⇌ diphosphate(3-) + CO(2) + nicotinate beta-D-ribonucleotide  (intracellular)
   Genes: MGAS9429_Spy0172 or MetaCyc_GHLY_222_MONOMER
   KEGG R03348

4. Nicotinate D-ribonucleotide phosphohydrolase, EC 3.1.3.5
   nicotinate beta-D-ribonucleotide + H2O ⇌ beta-D-ribosylnicotinate + phosphate  (intracellular)
   Genes: MGAS9429_Spy0733
   KEGG R03346

5. Nicotinate D-ribonucleoside:orthophosphate ribosyltransferase, EC 2.4.2.1
   H(+) + nicotinate + alpha-D-ribose 1-phosphate(2-) ⇌ beta-D-ribosylnicotinate + phosphate  (intracellular)
   Genes: MGAS9429_Spy0754 or MGAS9429_Spy0755
   KEGG R02295

6. ATP:nicotinamide-nucleotide adenylyltransferase, EC 2.7.7.1, 2.7.7.18
   H(+) + nicotinate beta-D-ribonucleotide + ATP ⇌ diphosphate(3-) + deamido-NAD(2-)  (intracellular)
   Genes: MGAS9429_Spy0262 or MetaCyc_GHLY_318_MONOMER
   KEGG R03005

7. deamido-NAD+:ammonia ligase (AMP-forming), EC 6.3.1.5, 6.3.5.1
   H(+) + diphosphate(3-) + AMP + NAD(+) ⇌ NH4(+) + ATP + deamido-NAD(2-)  (intracellular)
   Genes: MGAS9429_Spy1353 or MetaCyc_GHLY_1424_MONOMER
   KEGG R00189

8. Deamido-NAD+:L-glutamine amido-ligase (AMP-forming), EC 6.3.1.5, 6.3.5.1
   H2O + ATP + deamido-NAD(2-) + L-glutamine zwitterion ⇌ H(+) + diphosphate(3-) + AMP + NAD(+) + L-glutamate  (intracellular)
   Genes: MGAS9429_Spy1353 or MetaCyc_GHLY_1424_MONOMER
   KEGG R00257

9. ATP:nicotinamide-nucleotide adenylyltransferase, EC 2.7.7.1, 2.7.7.18
   H(+) + ATP + beta-nicotinamide D-ribonucleotide ⇌ diphosphate(3-) + NAD(+)  (intracellular)
   Genes: MGAS9429_Spy0262
   KEGG R00137

10. ATP:NAD+ 2'-phosphotransferase, EC 2.7.1.23
   H(+) + NADP(+) + ADP ⇌ ATP + NAD(+)  (intracellular)
   Genes: MGAS9429_Spy0967 or MetaCyc_GHLY_1026_MONOMER
   KEGG R00104

11. NADPH:NAD+ oxidoreductase, EC 1.6.1.1, 1.6.1.2
   NADPH + NAD(+) ⇌ NADH(2-) + NADP(+)  (intracellular)
   Genes: MGAS9429_Spy0967
   KEGG R00112

12. NADP+ 2'-phosphohydrolase, EC 3.1.3.-
   H2O + NADP(+) ⇌ NAD(+) + phosphate  (intracellular)
   Genes: MetaCyc_GHLY_1677_MONOMER
   KEGG R00118

13. NAD+ phosphohydrolase, EC 3.6.1.22, 3.6.1.9, 6.5.1.2
   H2O + NAD(+) ⇌ 2 H(+) + AMP + beta-nicotinamide D-ribonucleotide  (intracellular)
   KEGG R00103

14. Nicotinamide ribonucleotide phosphohydrolase, EC 3.1.3.5
   H2O + beta-nicotinamide D-ribonucleotide ⇌ beta-nicotinamide D-riboside + phosphate  (intracellular)
   Genes: MGAS9429_Spy0733 or MetaCyc_GHLY_790_MONOMER
   KEGG R02323

15. N-Ribosylnicotinamide:orthophosphate ribosyltransferase, EC 2.4.2.1
   H(+) + nicotinamide + alpha-D-ribose 1-phosphate(2-) ⇌ beta-nicotinamide D-riboside + phosphate  (intracellular)
   Genes: MGAS9429_Spy0754 or MGAS9429_Spy0755
   KEGG R02294

16. Nicotinamide D-ribonucleotide phosphoribohydrolase, EC 3.2.2.14
   H2O + beta-nicotinamide D-ribonucleotide ⇌ H(+) + nicotinamide + D-ribose 5-phosphate  (intracellular)
   KEGG R01270

17. NAD nucleosidase, mitochondrial, EC 3.2.2.5, 3.2.2.6, 3.5.1.-
   H2O + NAD(+) ⇌ H(+) + nicotinamide + ADP-D-ribose  (intracellular)
   Genes: MetaCyc_GHLY_191_MONOMER
   KEGG R00102

18. Nicotinamide amidohydrolase, EC 3.5.1.19
   H2O + nicotinamide ⇌ NH4(+) + nicotinate  (intracellular)
   Genes: MetaCyc_GHLY_1584_MONOMER
   KEGG R01268

19. Nicotinate D-ribonucleotide:diphosphate phosphoribosyltransferase, EC 2.4.2.11
   H(+) + nicotinate + 5-phosphoribosyl diphosphate ⇌ diphosphate(3-) + nicotinate beta-D-ribonucleotide  (intracellular)
   Genes: MGAS9429_Spy1354 or MetaCyc_GHLY_1425_MONOMER
   KEGG R01724

20. Nicotinamide-D-ribonucleotide amidohydrolase, EC 3.5.1.42
   H2O + beta-nicotinamide D-ribonucleotide ⇌ NH4(+) + nicotinate beta-D-ribonucleotide  (intracellular)
   Genes: MetaCyc_GHLY_1892_MONOMER
   KEGG R02322

Subsystem: Nicotinate and nicotinamide metabolism